Cyanoamino acid metabolism in Nocardia niigatensis NBRC 100131
Subsystem of 1206733.4 (emmamglass/ProbioticsAndWomensHealth), a genome-scale metabolic model of Nocardia niigatensis NBRC 100131. It holds 5 reactions and 8 genes.
The model file names no subsystems; reactions are grouped by the subsystem or pathway that their identifiers have in BiGG, VMH, KEGG or MetaCyc, so a group may be only a fragment of its pathway.
The model names genes by KEGG entries, such as amd:AMED_0106. These are probably homologs, not this organism's own genes.

reaction | equation | compartment | EC | gene rule | PMID
rxn02791_c: (5-Glutamyl)-peptide:amino-acid 5-glutamyltransferase | L-3-Cyanoalanine + L-Glutamate ⇌ gamma-Glutamyl-beta-cyanoalanine + H2O | cytosol | 2.3.2.2 | amd:AMED_0106 or nsr:NS506_04142 | -
rxn15410_c: alpha-Aminopropiononitrile aminohydrolase | alpha-Aminopropiononitrile + 2 H2O + H+ ⇌ D-Alanine + NH3 | cytosol | 3.5.5.1 | nsr:NS506_07492 or nsr:NS506_07490 | -
rxn15274_c: gamma-Amino-gamma-cyanobutanoate aminohydrolase | 4-Amino-4-cyanobutanoic acid + 2 H2O ⇌ D-Glutamate + NH3 | cytosol | 3.5.5.1 | nsr:NS506_07492 or nsr:NS506_07490 | -
rxn15343_c: (R)-Prunasin beta-D-glucohydrolase | H2O + (R)-Prunasin ⇌ Mandelonitrile + ALPHA-D-GLUCOSE | cytosol | 3.2.1.118 | nsr:NS506_02265 or nsr:NS506_06276 or lxy:O159_27230 or mfol:DXT68_14260 | -
rxn15387_c: amygdalin beta-glucosidase | (R)-Prunasin + ALPHA-D-GLUCOSE ⇌ (R)-Amygdalin + H2O | cytosol | 3.2.1.117 | nsr:NS506_02265 or nsr:NS506_06276 or lxy:O159_27230 or mfol:DXT68_14260 | -

Genes: amd:AMED_0106, nsr:NS506_04142, nsr:NS506_07492, nsr:NS506_07490, nsr:NS506_02265, nsr:NS506_06276, lxy:O159_27230, mfol:DXT68_14260